Model Exported from COBRA Toolbox (emilpaulitz/PCM): galactolipid synthesis, prokaryotic pathway
Organism: an organism or community that the file does not name
27 reactions and 4 genes.

1. monogalactosyldiacylglycerol synthase, EC 2.4.1.46
   UDP-alpha-D-galactose [chloroplast] + [GL0201] DG(16:0/16:0) [chloroplastMembrane] => Uridine diphosphate [chloroplast] + H+, proton [chloroplast] + [GL0501] MGDG(16:0/16:0) [chloroplastMembrane]
   Evidence: PMID 11553816

2. palmitoyl-(glycerolipid) 7-desaturase, EC 1.14.19.42
   O2, oxygen [chloroplast] + 2 H+, proton [chloroplast] + 2 Reduced ferredoxin [chloroplast] + [GL0501] MGDG(16:0/16:0) [chloroplastMembrane] => 2 H2O, water [chloroplast] + 2 Oxidized ferredoxin [chloroplast] + [GL0501] MGDG(16:0/16:1(7Z)) [chloroplastMembrane]
   Genes: ATAre_2_3G24920
   Evidence: PMID 15579662

3. palmitoyl-(glycerolipid) 7-desaturase, EC 1.14.19.42
   O2, oxygen [chloroplast] + 2 H+, proton [chloroplast] + 2 Reduced ferredoxin [chloroplast] + [GL0501] MGDG(16:0/16:1(7Z)) [chloroplastMembrane] => 2 H2O, water [chloroplast] + 2 Oxidized ferredoxin [chloroplast] + [GL0501] MGDG(16:1(7Z)/16:1(7Z)) [chloroplastMembrane]
   Genes: ATAre_2_3G24920
   Evidence: PMID 15579662

4. omega-6 fatty acid desaturase, chloroplastic, EC 1.14.19.23
   O2, oxygen [chloroplast] + 2 H+, proton [chloroplast] + 2 Reduced ferredoxin [chloroplast] + [GL0501] MGDG(16:1(7Z)/16:1(7Z)) [chloroplastMembrane] => 2 H2O, water [chloroplast] + 2 Oxidized ferredoxin [chloroplast] + [GL0501] MGDG(16:1(7Z)/16:2(7Z,10Z)) [chloroplastMembrane]
   Genes: ATAre_2_4G37760

5. omega-6 fatty acid desaturase, chloroplastic, EC 1.14.19.23
   O2, oxygen [chloroplast] + 2 H+, proton [chloroplast] + 2 Reduced ferredoxin [chloroplast] + [GL0501] MGDG(16:1(7Z)/16:2(7Z,10Z)) [chloroplastMembrane] => 2 H2O, water [chloroplast] + 2 Oxidized ferredoxin [chloroplast] + [GL0501] MGDG(16:2(7Z,10Z)/16:2(7Z,10Z)) [chloroplastMembrane]
   Genes: ATAre_2_4G37760

6. sn-2 acyl-lipid omega-3 desaturase, chloroplastic, EC 1.14.19.35
   O2, oxygen [chloroplast] + 2 H+, proton [chloroplast] + 2 Reduced ferredoxin [chloroplast] + [GL0501] MGDG(16:2(7Z,10Z)/16:2(7Z,10Z)) [chloroplastMembrane] => 2 H2O, water [chloroplast] + 2 Oxidized ferredoxin [chloroplast] + [GL0501] MGDG(16:2(7Z,10Z)/16:3(7Z,10Z,13Z)) [chloroplastMembrane]
   Genes: ATAre_2_3G19980 or ATAre_2_5G14340
   Evidence: PMID 15545277

7. omega-6 fatty acid desaturase, chloroplastic, EC 1.14.19.23
   O2, oxygen [chloroplast] + 2 H+, proton [chloroplast] + 2 Reduced ferredoxin [chloroplast] + [GL0501] MGDG(16:0/16:1(7Z)) [chloroplastMembrane] => 2 H2O, water [chloroplast] + 2 Oxidized ferredoxin [chloroplast] + [GL0501] MGDG(16:0/16:2(7Z,10Z)) [chloroplastMembrane]
   Genes: ATAre_2_4G37760

8. sn-2 acyl-lipid omega-3 desaturase, chloroplastic, EC 1.14.19.35
   O2, oxygen [chloroplast] + 2 H+, proton [chloroplast] + 2 Reduced ferredoxin [chloroplast] + [GL0501] MGDG(16:0/16:2(7Z,10Z)) [chloroplastMembrane] => 2 H2O, water [chloroplast] + 2 Oxidized ferredoxin [chloroplast] + [GL0501] MGDG(16:0/16:3(7Z,10Z,13Z)) [chloroplastMembrane]
   Genes: ATAre_2_3G19980 or ATAre_2_5G14340
   Evidence: PMID 15545277

9. palmitoyl-(glycerolipid) 7-desaturase, EC 1.14.19.42
   O2, oxygen [chloroplast] + 2 H+, proton [chloroplast] + 2 Reduced ferredoxin [chloroplast] + [GL0501] MGDG(18:1(9Z)/16:0), prokaryotic [chloroplastMembrane] => 2 H2O, water [chloroplast] + 2 Oxidized ferredoxin [chloroplast] + [GL0501] MGDG(18:1(9Z)/16:1(7Z)), prokaryotic [chloroplastMembrane]
   Genes: ATAre_2_3G24920
   Evidence: PMID 15579662

10. omega-6 fatty acid desaturase, chloroplastic, EC 1.14.19.23
   O2, oxygen [chloroplast] + 2 H+, proton [chloroplast] + 2 Reduced ferredoxin [chloroplast] + [GL0501] MGDG(18:1(9Z)/16:1(7Z)), prokaryotic [chloroplastMembrane] => 2 H2O, water [chloroplast] + 2 Oxidized ferredoxin [chloroplast] + [GL0501] MGDG(18:2(9Z,12Z)/16:1(7Z)), prokaryotic [chloroplastMembrane]
   Genes: ATAre_2_4G37760

11. omega-6 fatty acid desaturase, chloroplastic, EC 1.14.19.23
   O2, oxygen [chloroplast] + 2 H+, proton [chloroplast] + 2 Reduced ferredoxin [chloroplast] + [GL0501] MGDG(18:2(9Z,12Z)/16:1(7Z)), prokaryotic [chloroplastMembrane] => 2 H2O, water [chloroplast] + 2 Oxidized ferredoxin [chloroplast] + [GL0501] MGDG(18:2(9Z,12Z)/16:2(7Z,10Z)), prokaryotic [chloroplastMembrane]
   Genes: ATAre_2_4G37760

12. sn-2 acyl-lipid omega-3 desaturase, chloroplastic, EC 1.14.19.35
   O2, oxygen [chloroplast] + 2 H+, proton [chloroplast] + 2 Reduced ferredoxin [chloroplast] + [GL0501] MGDG(18:2(9Z,12Z)/16:2(7Z,10Z)), prokaryotic [chloroplastMembrane] => 2 H2O, water [chloroplast] + 2 Oxidized ferredoxin [chloroplast] + [GL0501] MGDG(18:2(9Z,12Z)/16:3(7Z,10Z,13Z)), prokaryotic [chloroplastMembrane]
   Genes: ATAre_2_3G19980 or ATAre_2_5G14340
   Evidence: PMID 15545277

13. sn-2 acyl-lipid omega-3 desaturase, chloroplastic, EC 1.14.19.35
   O2, oxygen [chloroplast] + 2 H+, proton [chloroplast] + 2 Reduced ferredoxin [chloroplast] + [GL0501] MGDG(18:2(9Z,12Z)/16:3(7Z,10Z,13Z)), prokaryotic [chloroplastMembrane] => 2 H2O, water [chloroplast] + 2 Oxidized ferredoxin [chloroplast] + [GL0501] MGDG(18:3(9Z,12Z,15Z)/16:3(7Z,10Z,13Z)), prokaryotic [chloroplastMembrane]
   Genes: ATAre_2_3G19980 or ATAre_2_5G14340
   Evidence: PMID 15545277

14. sn-2 acyl-lipid omega-3 desaturase, chloroplastic, EC 1.14.19.35
   O2, oxygen [chloroplast] + 2 H+, proton [chloroplast] + 2 Reduced ferredoxin [chloroplast] + [GL0501] MGDG(18:2(9Z,12Z)/16:2(7Z,10Z)), prokaryotic [chloroplastMembrane] => 2 H2O, water [chloroplast] + 2 Oxidized ferredoxin [chloroplast] + [GL0501] MGDG(18:3(9Z,12Z,15Z)/16:2(7Z,10Z)), prokaryotic [chloroplastMembrane]
   Genes: ATAre_2_3G19980 or ATAre_2_5G14340
   Evidence: PMID 15545277

15. sn-2 acyl-lipid omega-3 desaturase, chloroplastic, EC 1.14.19.35
   O2, oxygen [chloroplast] + 2 H+, proton [chloroplast] + 2 Reduced ferredoxin [chloroplast] + [GL0501] MGDG(18:3(9Z,12Z,15Z)/16:2(7Z,10Z)), prokaryotic [chloroplastMembrane] => 2 H2O, water [chloroplast] + 2 Oxidized ferredoxin [chloroplast] + [GL0501] MGDG(18:3(9Z,12Z,15Z)/16:3(7Z,10Z,13Z)), prokaryotic [chloroplastMembrane]
   Genes: ATAre_2_3G19980 or ATAre_2_5G14340
   Evidence: PMID 15545277

16. omega-6 fatty acid desaturase, chloroplastic, EC 1.14.19.23
   O2, oxygen [chloroplast] + 2 H+, proton [chloroplast] + 2 Reduced ferredoxin [chloroplast] + [GL0501] MGDG(18:1(9Z)/16:1(7Z)), prokaryotic [chloroplastMembrane] => 2 H2O, water [chloroplast] + 2 Oxidized ferredoxin [chloroplast] + [GL0501] MGDG(18:1(9Z)/16:2(7Z,10Z)), prokaryotic [chloroplastMembrane]
   Genes: ATAre_2_4G37760

17. omega-6 fatty acid desaturase, chloroplastic, EC 1.14.19.23
   O2, oxygen [chloroplast] + 2 H+, proton [chloroplast] + 2 Reduced ferredoxin [chloroplast] + [GL0501] MGDG(18:1(9Z)/16:2(7Z,10Z)), prokaryotic [chloroplastMembrane] => 2 H2O, water [chloroplast] + 2 Oxidized ferredoxin [chloroplast] + [GL0501] MGDG(18:2(9Z,12Z)/16:2(7Z,10Z)), prokaryotic [chloroplastMembrane]
   Genes: ATAre_2_4G37760

18. digalactosyldiacylglycerol synthase, EC 2.4.1.241
   UDP-alpha-D-galactose [chloroplast] + [GL0501] MGDG(18:1(9Z)/16:1(7Z)), prokaryotic [chloroplastMembrane] => Uridine diphosphate [chloroplast] + H+, proton [chloroplast] + [GL0501] DGDG(18:1(9Z)/16:1(7Z)), prokaryotic [chloroplastMembrane]

19. omega-6 fatty acid desaturase, chloroplastic, EC 1.14.19.23
   O2, oxygen [chloroplast] + 2 H+, proton [chloroplast] + 2 Reduced ferredoxin [chloroplast] + [GL0501] DGDG(18:1(9Z)/16:0), prokaryotic [chloroplastMembrane] => 2 H2O, water [chloroplast] + 2 Oxidized ferredoxin [chloroplast] + [GL0501] DGDG(18:2(9Z,12Z)/16:0), prokaryotic [chloroplastMembrane]
   Genes: ATAre_2_4G37760

20. sn-2 acyl-lipid omega-3 desaturase, chloroplastic, EC 1.14.19.35
   O2, oxygen [chloroplast] + 2 H+, proton [chloroplast] + 2 Reduced ferredoxin [chloroplast] + [GL0501] DGDG(18:2(9Z,12Z)/16:0), prokaryotic [chloroplastMembrane] => 2 H2O, water [chloroplast] + 2 Oxidized ferredoxin [chloroplast] + [GL0501] DGDG(18:3(9Z,12Z,15Z)/16:0), prokaryotic [chloroplastMembrane]
   Genes: ATAre_2_3G19980 or ATAre_2_5G14340
   Evidence: PMID 15545277

21. omega-6 fatty acid desaturase, chloroplastic, EC 1.14.19.23
   O2, oxygen [chloroplast] + 2 H+, proton [chloroplast] + 2 Reduced ferredoxin [chloroplast] + [GL0501] DGDG(18:1(9Z)/16:2(7Z,10Z)), prokaryotic [chloroplastMembrane] => 2 H2O, water [chloroplast] + 2 Oxidized ferredoxin [chloroplast] + [GL0501] DGDG(18:2(9Z,12Z)/16:2(7Z,10Z)), prokaryotic [chloroplastMembrane]
   Genes: ATAre_2_4G37760

22. sn-2 acyl-lipid omega-3 desaturase, chloroplastic, EC 1.14.19.35
   O2, oxygen [chloroplast] + 2 H+, proton [chloroplast] + 2 Reduced ferredoxin [chloroplast] + [GL0501] DGDG(18:2(9Z,12Z)/16:2(7Z,10Z)), prokaryotic [chloroplastMembrane] => 2 H2O, water [chloroplast] + 2 Oxidized ferredoxin [chloroplast] + [GL0501] DGDG(18:3(9Z,12Z,15Z)/16:2(7Z,10Z)), prokaryotic [chloroplastMembrane]
   Genes: ATAre_2_3G19980 or ATAre_2_5G14340
   Evidence: PMID 15545277

23. omega-6 fatty acid desaturase, chloroplastic, EC 1.14.19.23
   O2, oxygen [chloroplast] + 2 H+, proton [chloroplast] + 2 Reduced ferredoxin [chloroplast] + [GL0501] DGDG(16:1(7Z)/16:1(7Z)) [chloroplastMembrane] => 2 H2O, water [chloroplast] + 2 Oxidized ferredoxin [chloroplast] + [GL0501] DGDG(16:1(7Z)_16:2(7Z,10Z)) [chloroplastMembrane]
   Genes: ATAre_2_4G37760

24. omega-6 fatty acid desaturase, chloroplastic, EC 1.14.19.23
   O2, oxygen [chloroplast] + 2 H+, proton [chloroplast] + 2 Reduced ferredoxin [chloroplast] + [GL0501] DGDG(16:1(7Z)_16:2(7Z,10Z)) [chloroplastMembrane] => 2 H2O, water [chloroplast] + 2 Oxidized ferredoxin [chloroplast] + [GL0501] DGDG(16:2(7Z,10Z)/16:2(7Z,10Z)) [chloroplastMembrane]
   Genes: ATAre_2_4G37760

25. sn-2 acyl-lipid omega-3 desaturase, chloroplastic, EC 1.14.19.35
   O2, oxygen [chloroplast] + 2 H+, proton [chloroplast] + 2 Reduced ferredoxin [chloroplast] + [GL0501] DGDG(16:2(7Z,10Z)/16:2(7Z,10Z)) [chloroplastMembrane] => 2 H2O, water [chloroplast] + 2 Oxidized ferredoxin [chloroplast] + [GL0501] DGDG(16:2(7Z,10Z)/16:3(7Z,10Z,13Z)) [chloroplastMembrane]
   Genes: ATAre_2_3G19980 or ATAre_2_5G14340
   Evidence: PMID 15545277

26. sn-2 acyl-lipid omega-3 desaturase, chloroplastic, EC 1.14.19.35
   O2, oxygen [chloroplast] + 2 H+, proton [chloroplast] + 2 Reduced ferredoxin [chloroplast] + [GL0501] DGDG(18:2(9Z,12Z)/16:3(7Z,10Z,13Z)), prokaryotic [chloroplastMembrane] => 2 H2O, water [chloroplast] + 2 Oxidized ferredoxin [chloroplast] + [GL0501] DGDG(18:3(9Z,12Z,15Z)/16:3(7Z,10Z,13Z)), prokaryotic [chloroplastMembrane]
   Genes: ATAre_2_3G19980 or ATAre_2_5G14340
   Evidence: PMID 15545277

27. monogalactosyldiacylglycerol synthase, EC 2.4.1.46
   UDP-alpha-D-galactose [chloroplast] + [GL0201] DG(18:1(9Z)/16:0), prokaryotic [chloroplastMembrane] => Uridine diphosphate [chloroplast] + H+, proton [chloroplast] + [GL0501] MGDG(18:1(9Z)/16:0), prokaryotic [chloroplastMembrane]
   Evidence: PMID 11553816

Genes: ATAre_2_3G24920, ATAre_2_4G37760, ATAre_2_3G19980, ATAre_2_5G14340